Glycerophospholipid metabolism in Listeria monocytogenes 07PF0776
Subsystem of 1126011.4 (emmamglass/PATHGENN), a genome-scale metabolic model of Listeria monocytogenes 07PF0776. It holds 16 reactions and 20 genes.
The model file names no subsystems; reactions are grouped by the subsystem or pathway that their identifiers have in BiGG, VMH, KEGG or MetaCyc, so a group may be only a fragment of its pathway.
The model names genes by KEGG entries, such as lmc:Lm4b_00203. These are probably homologs, not this organism's own genes.

reaction | equation | compartment | EC | gene rule | PMID
Phosphatidylethanolamine Ethanolaminephosphohydrolase | Phosphatidylethanolamine + H2O ⇌ Phosphoethanolamine + 1,2-Diacyl-sn-glycerol + H+ | cytosol | 3.1.4.3 | lmc:Lm4b_00203 | -
Phosphatidylglycerol cholinephosphohydrolase | Phosphatidylglycerol + H2O ⇌ Glycerol-3-phosphate + H+ + 1,2-Diacyl-sn-glycerol | cytosol | 3.1.4.3 | lmc:Lm4b_00203 | -
CDPdiacylglycerol:sn-glycerol-3-phosphate 3-phosphatidyltransferase | CDP-diacylglycerol + Glycerol-3-phosphate ⇌ Phosphatidylglycerophosphate + CMP + H+ | cytosol | 2.7.8.5 | lmo:lmo1396 | -
Phosphatidylglycerophosphate phosphohydrolase | H2O + Phosphatidylglycerophosphate ⇌ Phosphate + Phosphatidylglycerol | cytosol | 3.1.3.27 | bpu:BPUM_2891 | -
cardiolipin synthase | 2 Phosphatidylglycerol ⇌ Glycerol + Cardiolipin | cytosol | 2.7.8.- | xph:XppCFBP6546_13635 or lmo:lmo2503 or anr:Ana3638_18280 or lmf:LMOf2365_0008 | -
CTP:sn-glycerol-3-phosphate cytidylyltransferase | CTP + Glycerol-3-phosphate ⇌ CDPglycerol + PPi | cytosol | 2.7.7.39 | lmf:LMOf2365_1105 | -
1.1.1.8-RXN | NAD + Glycerol-3-phosphate ⇌ NADH + H+ + Glycerone-phosphate | cytosol | 1.1.1.8, 1.1.1.94 | lmf:LMOf2365_1965 | -
Glycerol-3-Phosphate Dehydrogenase (Nad(P)+)-(Nadp) | NADP + Glycerol-3-phosphate ⇌ NADPH + H+ + Glycerone-phosphate | cytosol | 1.1.1.94 | lmf:LMOf2365_1965 | -
RXN-6841 | FAD + Glycerol-3-phosphate ⇌ FADH2 + Glycerone-phosphate | cytosol | 1.1.5.3, 1.1.99.5 | lmo:lmo1293 | -
Geranylgeranyl Diphosphate:Sn-Glyceryl Phosphate Geranylgeranyltransferase | Geranylgeranyl diphosphate + Glycerol-3-phosphate → sn-3-O-(Geranylgeranyl)glycerol 1-phosphate + PPi + H+ | cytosol | 2.5.1.41 | mez:Mtc_2486 | -
Glycerophosphodiester phosphodiesterase (Glycerophosphoethanolamine) | Glycerophosphoethanolamine + H2O → H+ + Glycerol-3-phosphate + Aminoethanol | cytosol | 3.1.4.2, 3.1.4.46 | lmc:Lm4b_00642 or lmf:LMOf2365_1309 or euz:DVS28_a5011 or bcf:bcf_13095 | -
Ethanolamine Ammonia-Lyase (Acetaldehyde-Forming) | Aminoethanol → NH3 + Acetaldehyde | cytosol | 4.3.1.7 | lmo:lmo1175 or lmp:MUO_06065 or lmf:LMOf2365_1186 | -
Phosphatidylethanolamine phosphatidohydrolase | H2O + Phosphatidylethanolamine ⇌ H+ + Aminoethanol + 1,2-diacyl-sn-glycerol 3-phosphate | cytosol | 3.1.4.4 | pprf:DPRO_1097 | -
Phosphatidylcholine phosphatidohydrolase | Lecithin + H2O ⇌ H+ + Choline + 1,2-diacyl-sn-glycerol 3-phosphate | cytosol | 3.1.4.4 | pprf:DPRO_1097 | -
CTP:phosphatidate cytidyltransferase | CTP + 1,2-diacyl-sn-glycerol 3-phosphate ⇌ PPi + CDP-diacylglycerol | cytosol | 2.7.7.41 | lmf:LMOf2365_1333 | -
Sn-Glycero-3-Phosphocholine Glycerophosphohydrolase | Glycerophosphocholine + H2O → Choline + H+ + Glycerol-3-phosphate | cytosol | 3.1.4.2, 3.1.4.46 | lmc:Lm4b_00642 or lmf:LMOf2365_1309 or euz:DVS28_a5011 or bcf:bcf_13095 | -

Genes: lmc:Lm4b_00203, lmo:lmo1175, lmp:MUO_06065, lmf:LMOf2365_1186, xph:XppCFBP6546_13635, lmo:lmo2503, anr:Ana3638_18280, lmf:LMOf2365_0008, lmc:Lm4b_00642, lmf:LMOf2365_1309, euz:DVS28_a5011, bcf:bcf_13095, lmo:lmo1396, lmf:LMOf2365_1105, pprf:DPRO_1097, bpu:BPUM_2891, lmf:LMOf2365_1965, lmf:LMOf2365_1333, lmo:lmo1293, mez:Mtc_2486